Chloroalkane and chloroalkene degradation in Pseudomonas putida KT2440
Subsystem of Pseudomonas_SEED_model (Devlin-Moyer/macaw), a genome-scale metabolic model of Pseudomonas putida KT2440. It holds 3 reactions and 7 genes.
The model file names no subsystems; reactions are grouped by the subsystem or pathway that their identifiers have in BiGG, VMH, KEGG or MetaCyc, so a group may be only a fragment of its pathway.

- NAD + trans-3-Chloro-2-propene-1-ol ⇌ NADH + H+ + 3-Chloroallyl aldehyde in the cytosol_0. trans-3-Chloro-2-propene-1-ol:NAD+ oxidoreductase (EC 1.1.1.1), encoded by PP_2682 or PP_3839 or PP_2426 or PP_4760 or PP_2049 or PP_2650.
- NAD + cis-3-Chloro-2-propene-1-ol ⇌ NADH + H+ + cis-3-Chloroallyl aldehyde in the cytosol_0. cis-3-Chloro-2-propene-1-ol:NAD+ oxidoreductase (EC 1.1.1.1), encoded by PP_2426 or PP_4760 or PP_2682 or PP_3839 or PP_2049 or PP_2650.
- H2O + Dichloromethane ⇌ Formaldehyde + 2 H+ + 2 Cl- in the cytosol_0. dichloromethane chloride lyase adding H2O chloride hydrolysing formaldehyde forming (EC 4.5.1.3), encoded by PP_5222.